AGORA2 Bacillus thuringiensis BMB171: Pentose phosphate pathway
Organism: Bacillus thuringiensis BMB171
18 reactions and 21 genes.

reaction | equation | compartment | EC | gene rule | PMID
DRBK: Deoxyribokinase | ATP + 2-deoxy-D-ribose → 2-deoxy-D-ribose 5-phosphate(2-) + ADP + H+ | cytosol | 2.7.1.15 | BMB171_RS03395 | -
DRPAr: 2-Deoxy-D-ribose-5-phosphate acetaldehyde-lyase | 2-deoxy-D-ribose 5-phosphate(2-) ⇌ Acetaldehyde + Glyceraldehyde 3-phosphate | cytosol | 4.1.2.4 | BMB171_RS09330 | -
TALA: Transaldolase | Glyceraldehyde 3-phosphate + Sedoheptulose 7-phosphate ⇌ D-Erythrose 4-phosphate + D-Fructose 6-phosphate | cytosol | 2.2.1.2 | 714359.3.3283_41.peg or 714359.3.613_41.peg | -
FBA3: Sedoheptulose 1,7-bisphosphate D-glyceraldehyde-3-phosphate-lyase | Sedoheptulose 1,7-bisphosphate ⇌ Dihydroxyacetone phosphate + D-Erythrose 4-phosphate | cytosol | 4.1.2.13 | BMB171_RS26655 | -
TKT2: Transketolase | D-Erythrose 4-phosphate + D-xylulose 5-phosphate(2-) ⇌ D-Fructose 6-phosphate + Glyceraldehyde 3-phosphate | cytosol | 2.2.1.1 | 714359.3.3285_42.peg or 714359.3.3599_42.peg | -
TKT1: Transketolase | alpha-D-Ribose 5-phosphate + D-xylulose 5-phosphate(2-) ⇌ Glyceraldehyde 3-phosphate + Sedoheptulose 7-phosphate | cytosol | 2.2.1.1 | 714359.3.3285_42.peg or 714359.3.3599_42.peg | -
PFK_3: ATPSedoheptulose 7-phosphate 1-phosphotransferase | ATP + Sedoheptulose 7-phosphate → ADP + H+ + Sedoheptulose 1,7-bisphosphate | cytosol | 2.7.1.11 | BMB171_RS22885 | -
r0570: 2-Deoxy-D-Ribose 1-Phosphate 1, 5-Phosphomutase Ec:5.4.2.7 | 2-Deoxy-D-ribose 1-phosphate ⇌ 2-deoxy-D-ribose 5-phosphate(2-) | cytosol | 5.4.2.7 | BMB171_RS20310 | -
G15LACH: D-Glucono-1,5-lactone lactonohydrolase | Gluconolactone + H2O ⇌ D-gluconate + H+ | cytosol | 3.1.1.17 | BMB171_RS12610 | -
GNK: gluconokinase | ATP + D-gluconate → 6-Phospho-D-gluconate + ADP + H+ | cytosol | 2.7.1.12 | BMB171_RS11025 or BMB171_RS16670 | -
GND: Phosphogluconate Dehydrogenase | 6-Phospho-D-gluconate + NADP+ → CO2 + NADPH + D-ribulose 5-phosphate(2-) | cytosol | 1.1.1.351, 1.1.1.44 | 714359.3.2131_18.peg or 714359.3.3284_18.peg | -
RPE: Ribulose 5-Phosphate 3-Epimerase | D-ribulose 5-phosphate(2-) ⇌ D-xylulose 5-phosphate(2-) | cytosol | 5.1.3.1 | BMB171_RS19135 | -
RPI: Ribose-5-Phosphate Isomerase | alpha-D-Ribose 5-phosphate ⇌ D-ribulose 5-phosphate(2-) | cytosol | 5.3.1.6 | 714359.3.2689_39.peg or 714359.3.5254_40.peg | -
G6PDH2: glucose 6-phosphate dehydrogenase | D-Glucose 6-phosphate + NADP+ → 6-phospho-D-glucono-1,5-lactone + H+ + NADPH | cytosol | - | BMB171_RS16700 or BMB171_RS16695 | -
PGL: 6-Phosphogluconolactonase | 6-phospho-D-glucono-1,5-lactone + H2O → 6-Phospho-D-gluconate + H+ | cytosol | 3.1.1.31 | 714359.3.3280_32.peg | -
PPM: Phosphopentomutase | alpha-D-Ribose 1-phosphate ⇌ alpha-D-Ribose 5-phosphate | cytosol | 5.4.2.-, 5.4.2.2, 5.4.2.7 | BMB171_RS20310 | -
PRPPS: Phosphoribosylpyrophosphate Synthetase | ATP + alpha-D-Ribose 5-phosphate ⇌ AMP + H+ + 5-Phospho-alpha-D-ribose 1-diphosphate | cytosol | 2.7.6.1 | BMB171_RS00265 | -
RBK: Ribokinase | ATP + D-ribose → ADP + H+ + alpha-D-Ribose 5-phosphate | cytosol | 2.7.1.15 | BMB171_RS03395 | -